Galactose metabolism in Bacteroides fragilis HMW 615
Subsystem of AGORA2 Bacteroides fragilis HMW 615, a genome-scale metabolic model of Bacteroides fragilis HMW 615, version 2.01. It holds 9 reactions and 54 genes.

1. 2-dehydro-3-deoxy-6-phosphogalactonate aldolase, EC 4.1.2.21
   2-Dehydro-3-deoxy-D-galactonate 6-phosphate <=> Glyceraldehyde 3-phosphate + Pyruvate  (cytosol)
   Genes: HMPREF1204_RS02485 or WP_005817481.1

2. 3-Ketolactose galactohydrolase
   3-Ketolactose + Water <=> 3-Keto-beta-D-galactose + beta D-glucose  (cytosol)
   Genes: HMPREF1204_RS19790 or HMPREF1204_RS00380 or HMPREF1204_RS17290 or HMPREF1204_RS04685 or HMPREF1204_RS18560 or WP_005814846.1 or WP_005813852.1 or HMPREF1204_RS04300 or WP_005813755.1 or HMPREF1204_RS11820 or HMPREF1204_RS17485 or HMPREF1204_RS02225 or HMPREF1204_RS12430 or WP_005817040.1 or HMPREF1204_RS19385 or WP_005813712.1 or WP_005817577.1 or HMPREF1204_RS16245 or WP_005813151.1 or HMPREF1204_RS18555 or HMPREF1204_RS16730 or WP_005813435.1 or WP_005813351.1 or HMPREF1204_RS04285 or HMPREF1204_RS17305 or HMPREF1204_RS14805 or WP_005816928.1 or HMPREF1204_RS19810 or WP_005813973.1 or HMPREF1204_RS14000 or HMPREF1204_RS18975 or WP_005814995.1 or WP_005800559.1 or WP_005816936.1 or WP_005813156.1 or HMPREF1204_RS04645 or WP_005799121.1 or WP_005818039.1 or WP_032534518.1

3. b-galactosidase, EC 3.2.1.23
   Water + Lactose => D-Galactose + D-glucose  (cytosol)
   Genes: (WP_005813351.1 or HMPREF1204_RS14805 or HMPREF1204_RS17305 or HMPREF1204_RS04285 or HMPREF1204_RS16730 or WP_005813435.1 or WP_005814995.1 or WP_005800559.1 or WP_005816936.1 or WP_005813156.1 or WP_032534518.1 or WP_005818039.1 or WP_005799121.1 or HMPREF1204_RS04645 or WP_005816928.1 or WP_005813973.1 or HMPREF1204_RS19810 or HMPREF1204_RS18975 or HMPREF1204_RS14000 or WP_005813755.1 or HMPREF1204_RS17485 or HMPREF1204_RS11820 or HMPREF1204_RS02225 or HMPREF1204_RS12430 or WP_005817040.1 or HMPREF1204_RS19790 or HMPREF1204_RS17290 or HMPREF1204_RS00380 or HMPREF1204_RS18560 or WP_005814846.1 or WP_005813852.1 or HMPREF1204_RS04685 or HMPREF1204_RS04300 or HMPREF1204_RS16245 or WP_005813151.1 or HMPREF1204_RS18555 or WP_005813712.1 or HMPREF1204_RS19385 or WP_005817577.1) or (HMPREF1204_RS04285 or HMPREF1204_RS14805 or HMPREF1204_RS17305 or WP_005813351.1 or HMPREF1204_RS16730 or WP_005813435.1 or WP_005816936.1 or WP_005814995.1 or WP_005800559.1 or WP_005799121.1 or HMPREF1204_RS04645 or WP_005818039.1 or WP_032534518.1 or WP_005813156.1 or HMPREF1204_RS19810 or WP_005813973.1 or WP_005816928.1 or HMPREF1204_RS14000 or HMPREF1204_RS18975 or WP_005813755.1 or HMPREF1204_RS11820 or HMPREF1204_RS17485 or HMPREF1204_RS12430 or WP_005817040.1 or HMPREF1204_RS02225 or HMPREF1204_RS17290 or HMPREF1204_RS00380 or HMPREF1204_RS19790 or HMPREF1204_RS04300 or HMPREF1204_RS04685 or HMPREF1204_RS18560 or WP_005814846.1 or WP_005813852.1 or HMPREF1204_RS18555 or WP_005813151.1 or HMPREF1204_RS16245 or HMPREF1204_RS19385 or WP_005813712.1 or WP_005817577.1)

4. Galactokinase, EC 2.7.1.6
   ATP + D-Galactose => ADP + D-galactopyranose 1-phosphate + proton  (cytosol)
   Genes: HMPREF1204_RS04740 or WP_005800633.1

5. UDPglucose-Hexose-1-Phosphate Uridylyltransferase, EC 2.7.7.12
   D-galactopyranose 1-phosphate + UDPglucose <=> D-Glucose 1-phosphate + UDP-D-galactose(2-)  (cytosol)

6. UTP-Glucose-1-Phosphate Uridylyltransferase, EC 2.7.7.9
   D-Glucose 1-phosphate + proton + UTP <=> Diphosphate + UDPglucose  (cytosol)

7. UDPglucose 4-Epimerase, EC 5.1.3.2
   UDPglucose <=> UDP-D-galactose(2-)  (cytosol)
   Genes: HMPREF1204_RS19300 or WP_005788767.1 or HMPREF1204_RS09485 or HMPREF1204_RS03875 or HMPREF1204_RS20615 or HMPREF1204_RS05435 or HMPREF1204_RS09590 or WP_005788150.1 or WP_005817159.1 or HMPREF1204_RS02105

8. Galactose oxidase
   D-Galactose + Water + O2 => D-Galactonate + Hydrogen peroxide + proton  (cytosol)
   Genes: WP_005814839.1

9. D-Galactose:oxygen 6-oxidoreductase
   D-Galactose + O2 <=> D-galacto-Hexodialdose + Hydrogen peroxide  (cytosol)
   Genes: WP_005814839.1